One subsystem of Generated by homology with MetaCyc database (JunGeng/Microbiota-D3), a genome-scale metabolic model of Pyramidobacter piscolens W5455: 3 reactions and 4 genes.

1. pyruvate synthase;pyruvate:ferredoxin oxidoreductase;pyruvate ferredoxin oxidoreductase;pyruvate-ferredoxin oxidoreductase, EC 1.2.7.1
   CoA + 2 Oxidized-ferredoxins + pyruvate ⇌ acetyl-CoA + CO2 + H+ + 2 Reduced-ferredoxins  (system)
   Genes: WP_009164326.1 or nifJ [WP_009166018.1]
   Rhea 12768; KEGG R01196

2. acetyl-CoA C-acetyltransferase;acetoacetyl-CoA thiolase;acetyl-CoA acetyltransferase;acetoacetyl-CoA beta-ketothiolase, EC 2.3.1.9
   2 acetyl-CoA ⇌ acetoacetyl-CoA + CoA  (system)
   Genes: WP_009165453.1
   Rhea 21039; KEGG R00238

3. acetoacetyl-CoA transferase;acetate-acetoacetate CoA-transferase, EC 2.8.3.9
   acetoacetate + acetyl-CoA ⇌ acetate + acetoacetyl-CoA  (system)
   Genes: MWL86_RS11995 [WP_009165451.1]
   Rhea 27809; KEGG R01359

Subsystem: pyruvate fermentation to acetone